A KEGG organism pathway
Organism: Devosia sp. D6-9 (Prokaryotes > Bacteria > Alphaproteobacteria > Devosia)
The steps and any description are KEGG's general ones. This genome's genes are matched to them by orthology.
Only part of this genome's gene assignments is listed here. (part 3 of 4)

[Further reactions]
- Cobalt-dihydro-precorrin 6 <=> Cobalt-precorrin 7. Cobalt-dihydro-precorrin 6 + S-Adenosyl-L-methionine <=> Cobalt-precorrin 7 + S-Adenosyl-L-homocysteine + CO2 (R07774, EC 2.1.1.196). Catalysed by precorrin-6B C5,15-methyltransferase / cobalt-precorrin-6B C5,C15-methyltransferase: cbiE.
- Cobalt-precorrin 7 <=> Cobalt-precorrin 8. Cobalt-precorrin 7 + S-Adenosyl-L-methionine <=> Cobalt-precorrin 8 + S-Adenosyl-L-homocysteine (R07775, EC 2.1.1.289). Catalysed by precorrin-6B C5,15-methyltransferase / cobalt-precorrin-6B C5,C15-methyltransferase: cbiE.
- Cobyrinate <=> Cob(II)yrinate a,c diamide. Cobyrinate + 2 L-Glutamine + 2 ATP + 2 H2O <=> Cob(II)yrinate a,c diamide + 2 L-Glutamate + 2 ADP + 2 Orthophosphate (R05815, EC 6.3.5.11). Catalysed by cobyrinic acid a,c-diamide synthase: GHV40_21365.
- Phosphoenolpyruvate <=> Pyruvate. ATP + Pyruvate <=> ADP + Phosphoenolpyruvate (R00200, EC 2.7.1.40). Catalysed by pyruvate kinase: pyk (GHV40_21485).
- 5-Aminopentanoate <=> 5-Oxopentanoate. 5-Aminopentanoate + 2-Oxoglutarate <=> 5-Oxopentanoate + L-Glutamate (R02274, EC 2.6.1.48). Catalysed by 4-aminobutyrate aminotransferase / (S)-3-amino-2-methylpropionate transaminase / 5-aminovalerate transaminase: gabT (GHV40_02650).
- (S)-2-Hydroxyglutarate <=> 2-Oxoglutarate. (S)-2-Hydroxyglutarate + Quinone <=> 2-Oxoglutarate + Hydroquinone (R12217, EC 1.1.5.13). Catalysed by (S)-2-hydroxyglutarate dehydrogenase: lhgO (GHV40_12705).
- L-Lysine <=> D-Lysine (R00460, EC 5.1.1.10). Catalysed by amino-acid racemase: GHV40_02160.
- UDP-N-acetyl-alpha-D-glucosamine <=> UDP-3-O-(3-hydroxytetradecanoyl)-N-acetylglucosamine. (3R)-3-Hydroxytetradecanoyl-[acyl-carrier protein] + UDP-N-acetyl-alpha-D-glucosamine <=> Acyl-carrier protein + UDP-3-O-(3-hydroxytetradecanoyl)-N-acetylglucosamine (R04567, EC 2.3.1.129). Catalysed by UDP-N-acetylglucosamine acyltransferase: lpxA (GHV40_12560).
- UDP-3-O-(3-hydroxytetradecanoyl)-D-glucosamine <=> UDP-2,3-bis(3-hydroxytetradecanoyl)glucosamine. UDP-3-O-(3-hydroxytetradecanoyl)-D-glucosamine + (3R)-3-Hydroxytetradecanoyl-[acyl-carrier protein] <=> UDP-2,3-bis(3-hydroxytetradecanoyl)glucosamine + Acyl-carrier protein (R04550, EC 2.3.1.191). Catalysed by UDP-3-O-[3-hydroxymyristoyl] glucosamine N-acyltransferase: lpxD (GHV40_12570).
- Protoporphyrinogen IX <=> Protoporphyrin. Protoporphyrinogen IX + 3 Acceptor <=> Protoporphyrin + 3 Reduced acceptor (R12605, EC 1.3.99.-). Catalysed by protoporphyrinogen IX oxidase: hemJ (GHV40_00725).
- Glycine <=> Ammonia. Glycine + Tetrahydrofolate + NAD+ <=> 5,10-Methylenetetrahydrofolate + Ammonia + CO2 + NADH + H+ (R01221, EC 1.4.1.27). Catalysed by glycine cleavage system T protein (aminomethyltransferase): gcvT (GHV40_16680); glycine cleavage system H protein: gcvH (GHV40_16675).
- Demethylmenaquinol <=> Menaquinol. Demethylmenaquinol + S-Adenosyl-L-methionine <=> Menaquinol + S-Adenosyl-L-homocysteine (R09736, EC 2.1.1.163). Catalysed by demethylmenaquinone methyltransferase / 2-methoxy-6-polyprenyl-1,4-benzoquinol methylase: ubiE (GHV40_00020).
- 2-Polyprenyl-6-hydroxyphenol <=> 2-Polyprenyl-6-methoxyphenol. 2-Polyprenyl-6-hydroxyphenol + S-Adenosyl-L-methionine <=> 2-Polyprenyl-6-methoxyphenol + S-Adenosyl-L-homocysteine (R08769, EC 2.1.1.222). Catalysed by 2-polyprenyl-6-hydroxyphenyl methylase / 3-demethylubiquinone-9 3-methyltransferase: ubiG (GHV40_03495).
- 2-Methoxy-6-all-trans-polyprenyl-1,4-benzoquinol <=> 5-Methoxy-2-methyl-3-(all-trans-polyprenyl)benzene-1,4-diol. S-Adenosyl-L-methionine + 2-Methoxy-6-all-trans-polyprenyl-1,4-benzoquinol <=> S-Adenosyl-L-homocysteine + 5-Methoxy-2-methyl-3-(all-trans-polyprenyl)benzene-1,4-diol (R09737, EC 2.1.1.201). Catalysed by demethylmenaquinone methyltransferase / 2-methoxy-6-polyprenyl-1,4-benzoquinol methylase: ubiE.
- 3-Demethylubiquinol <=> Ubiquinol. S-Adenosyl-L-methionine + 3-Demethylubiquinol <=> S-Adenosyl-L-homocysteine + Ubiquinol (R12657, EC 2.1.1.64). Catalysed by 2-polyprenyl-6-hydroxyphenyl methylase / 3-demethylubiquinone-9 3-methyltransferase: ubiG.
- meso-2,6-Diaminoheptanedioate <=> L-Lysine. meso-2,6-Diaminoheptanedioate <=> L-Lysine + CO2 (R00451, EC 4.1.1.20). Catalysed by diaminopimelate decarboxylase: lysA (GHV40_03115).
- 2,3,4,5-Tetrahydrodipicolinate <=> N-Succinyl-2-L-amino-6-oxoheptanedioate. Succinyl-CoA + 2,3,4,5-Tetrahydrodipicolinate + H2O <=> CoA + N-Succinyl-2-L-amino-6-oxoheptanedioate (R04365, EC 2.3.1.117). Catalysed by 2,3,4,5-tetrahydropyridine-2,6-dicarboxylate N-succinyltransferase: dapD (GHV40_20790).
- L-Cystathionine <=> L-Homocysteine. L-Cystathionine + H2O <=> L-Homocysteine + Ammonia + Pyruvate (R01286, EC 4.4.1.13). Catalysed by cysteine-S-conjugate beta-lyase: metC (GHV40_10900).
- L-Homocysteine <=> L-Methionine. 5-Methyltetrahydrofolate + L-Homocysteine <=> Tetrahydrofolate + L-Methionine (R00946, EC 2.1.1.13). Catalysed by 5-methyltetrahydrofolate--homocysteine methyltransferase: metH (GHV40_11575).
- L-Homocysteine <=> L-Methionine. 5-Methyltetrahydropteroyltri-L-glutamate + L-Homocysteine <=> Tetrahydropteroyltri-L-glutamate + L-Methionine (R04405, EC 2.1.1.14). Catalysed by 5-methyltetrahydropteroyltriglutamate--homocysteine methyltransferase: metE (GHV40_12670).
- 5-Carboxy-2-pentenoyl-CoA <=> (3S)-3-Hydroxyadipyl-CoA. 5-Carboxy-2-pentenoyl-CoA + H2O <=> (3S)-3-Hydroxyadipyl-CoA (R06942, EC 4.2.1.17). Catalysed by 3-hydroxyacyl-CoA dehydrogenase / enoyl-CoA hydratase / 3-hydroxybutyryl-CoA epimerase: GHV40_04175.
- (3S)-3-Hydroxyadipyl-CoA <=> 3-Oxoadipyl-CoA. (3S)-3-Hydroxyadipyl-CoA + NAD+ <=> 3-Oxoadipyl-CoA + NADH + H+ (R06941, EC 1.1.1.35). Catalysed by 3-hydroxyacyl-CoA dehydrogenase / enoyl-CoA hydratase / 3-hydroxybutyryl-CoA epimerase: GHV40_04175.
- Quinolinate <=> Nicotinate D-ribonucleotide. Nicotinate D-ribonucleotide + Diphosphate + CO2 <=> Quinolinate + 5-Phospho-alpha-D-ribose 1-diphosphate (R03348, EC 2.4.2.19). Catalysed by nicotinate-nucleotide pyrophosphorylase (carboxylating): nadC (GHV40_15445).
- 2-C-Methyl-D-erythritol 2,4-cyclodiphosphate <=> 1-Hydroxy-2-methyl-2-butenyl 4-diphosphate. 2-C-Methyl-D-erythritol 2,4-cyclodiphosphate + 2 Reduced ferredoxin <=> 1-Hydroxy-2-methyl-2-butenyl 4-diphosphate + H2O + 2 Oxidized ferredoxin (R08689, EC 1.17.7.1). Catalysed by (E)-4-hydroxy-3-methylbut-2-enyl-diphosphate synthase: ispG (GHV40_01850).
- 2-C-Methyl-D-erythritol 2,4-cyclodiphosphate <=> 1-Hydroxy-2-methyl-2-butenyl 4-diphosphate. 1-Hydroxy-2-methyl-2-butenyl 4-diphosphate + H2O + Oxidized flavodoxin <=> 2-C-Methyl-D-erythritol 2,4-cyclodiphosphate + Reduced flavodoxin (R10859, EC 1.17.7.3). Catalysed by (E)-4-hydroxy-3-methylbut-2-enyl-diphosphate synthase: ispG.
- 1-Hydroxy-2-methyl-2-butenyl 4-diphosphate <=> Isopentenyl diphosphate. 1-Hydroxy-2-methyl-2-butenyl 4-diphosphate + 2 Reduced ferredoxin + 2 H+ <=> Isopentenyl diphosphate + 2 Oxidized ferredoxin + H2O (R05884, EC 1.17.7.4). Catalysed by 4-hydroxy-3-methylbut-2-en-1-yl diphosphate reductase: ispH (GHV40_18340).
- Oxaloacetate <=> L-Aspartate. L-Aspartate + 2-Oxoglutarate <=> Oxaloacetate + L-Glutamate (R00355, EC 2.6.1.1). Catalysed by aspartate aminotransferase: GHV40_17125.
- N-Acetyl-L-glutamate <=> N-Acetyl-L-glutamate 5-phosphate. ATP + N-Acetyl-L-glutamate <=> ADP + N-Acetyl-L-glutamate 5-phosphate (R02649, EC 2.7.2.8). Catalysed by acetylglutamate kinase: argB (GHV40_20730).
- N-Acetyl-L-glutamate 5-phosphate <=> N-Acetyl-L-glutamate 5-semialdehyde. N-Acetyl-L-glutamate 5-semialdehyde + Orthophosphate + NADP+ <=> N-Acetyl-L-glutamate 5-phosphate + NADPH + H+ (R03443, EC 1.2.1.38). Catalysed by N-acetyl-gamma-glutamyl-phosphate reductase: argC (GHV40_01295).
- Pantetheine 4'-phosphate <=> Dephospho-CoA. ATP + Pantetheine 4'-phosphate <=> Diphosphate + Dephospho-CoA (R03035, EC 2.7.7.3). Catalysed by pantetheine-phosphate adenylyltransferase: coaD (GHV40_12285).
- Phosphoenolpyruvate + D-Erythrose 4-phosphate <=> 2-Dehydro-3-deoxy-D-arabino-heptonate 7-phosphate. Phosphoenolpyruvate + D-Erythrose 4-phosphate + H2O <=> 2-Dehydro-3-deoxy-D-arabino-heptonate 7-phosphate + Orthophosphate (R01826, EC 2.5.1.54). Catalysed by 3-deoxy-7-phosphoheptulonate synthase: GHV40_15550.
- 3-Dehydroquinate <=> 3-Dehydroshikimate. 3-Dehydroquinate <=> 3-Dehydroshikimate + H2O (R03084, EC 4.2.1.10). Catalysed by 3-dehydroquinate dehydratase II: aroQ (GHV40_10620).
- 5-O-(1-Carboxyvinyl)-3-phosphoshikimate <=> Chorismate. 5-O-(1-Carboxyvinyl)-3-phosphoshikimate <=> Chorismate + Orthophosphate (R01714, EC 4.2.3.5). Catalysed by chorismate synthase: aroC (GHV40_18275).
- Acetate <=> Acetyl-CoA. ATP + Acetate + CoA <=> AMP + Diphosphate + Acetyl-CoA (R00235, EC 6.2.1.1). Catalysed by acetyl-CoA synthetase: acs (GHV40_08075).
- 10-Formyltetrahydrofolate <=> 5,10-Methenyltetrahydrofolate. 5,10-Methenyltetrahydrofolate + H2O <=> 10-Formyltetrahydrofolate + H+ (R01655, EC 3.5.4.9). Catalysed by methylenetetrahydrofolate dehydrogenase (NADP+) / methenyltetrahydrofolate cyclohydrolase: folD (GHV40_11555).
- 5,10-Methenyltetrahydrofolate <=> 5,10-Methylenetetrahydrofolate. 5,10-Methylenetetrahydrofolate + NADP+ <=> 5,10-Methenyltetrahydrofolate + NADPH (R01220, EC 1.5.1.5). Catalysed by methylenetetrahydrofolate dehydrogenase (NADP+) / methenyltetrahydrofolate cyclohydrolase: folD.
- 5,10-Methylenetetrahydrofolate <=> 5-Methyltetrahydrofolate. 5-Methyltetrahydrofolate + NAD+ <=> 5,10-Methylenetetrahydrofolate + NADH + H+ (R07168, EC 1.5.1.54). Catalysed by methylenetetrahydrofolate reductase (NADH): metF (GHV40_07365).
- O-Phospho-4-hydroxy-L-threonine <=> 2-Amino-3-oxo-4-phosphonooxybutyrate. O-Phospho-4-hydroxy-L-threonine + NAD+ <=> 2-Amino-3-oxo-4-phosphonooxybutyrate + NADH + H+ (R05681, EC 1.1.1.262). Catalysed by 4-hydroxythreonine-4-phosphate dehydrogenase: pdxA (GHV40_13790).
- 2-Amino-3-oxo-4-phosphonooxybutyrate <=> 3-Amino-2-oxopropyl phosphate. 2-Amino-3-oxo-4-phosphonooxybutyrate <=> 3-Amino-2-oxopropyl phosphate + CO2 (R07406, EC 1.1.1.262). Catalysed by 4-hydroxythreonine-4-phosphate dehydrogenase: pdxA.
- Pyridoxine phosphate <=> Pyridoxal phosphate. Pyridoxine phosphate + Oxygen <=> Hydrogen peroxide + Pyridoxal phosphate (R00278, EC 1.4.3.5). Catalysed by pyridoxamine 5'-phosphate oxidase: pdxH (GHV40_18245).
- Thiamin monophosphate <=> Thiamine. Thiamin monophosphate + H2O <=> Thiamine + Orthophosphate (R02135, EC 3.1.3.1). Catalysed by alkaline phosphatase: phoA.
- L-Glutamine <=> Carbamoyl phosphate. 2 ATP + L-Glutamine + HCO3- + H2O <=> 2 ADP + Orthophosphate + L-Glutamate + Carbamoyl phosphate (R00575, EC 6.3.5.5). Catalysed by carbamoyl-phosphate synthase large subunit: carB (GHV40_06705); carbamoyl-phosphate synthase small subunit: carA (GHV40_06765).
- N-Carbamoyl-L-aspartate <=> (S)-Dihydroorotate. (S)-Dihydroorotate + H2O <=> N-Carbamoyl-L-aspartate (R01993, EC 3.5.2.3). Catalysed by dihydroorotase: GHV40_18310.
- Orotidine 5'-phosphate <=> UMP. Orotidine 5'-phosphate <=> UMP + CO2 (R00965, EC 4.1.1.23). Catalysed by orotidine-5'-phosphate decarboxylase: pyrF (GHV40_00620).
- 5-Hydroxyisourate <=> 5-Hydroxy-2-oxo-4-ureido-2,5-dihydro-1H-imidazole-5-carboxylate. 5-Hydroxyisourate + H2O <=> 5-Hydroxy-2-oxo-4-ureido-2,5-dihydro-1H-imidazole-5-carboxylate (R06601, EC 3.5.2.17). Catalysed by 5-hydroxyisourate hydrolase: uraH (GHV40_06065).
- (S)-Allantoin <=> Allantoate. (S)-Allantoin + H2O <=> Allantoate (R02425, EC 3.5.2.5). Catalysed by allantoinase: puuE (GHV40_06060), puuE (GHV40_17795).
- L-Threonine <=> 2-Oxobutanoate. L-Threonine <=> 2-Oxobutanoate + Ammonia (R00996, EC 4.3.1.19). Catalysed by threonine dehydratase: ilvA (GHV40_08950).
- L-Serine <=> O-Acetyl-L-serine. L-Serine + Acetyl-CoA <=> O-Acetyl-L-serine + CoA (R00586, EC 2.3.1.30). Catalysed by serine O-acetyltransferase: cysE (GHV40_08740).
- dTMP <=> dTDP. ATP + dTMP <=> ADP + dTDP (R02094, EC 2.7.4.9). Catalysed by dTMP kinase: GHV40_12085.
- (2R)-3-Sulfolactate <=> 3-Sulfopyruvate. (2R)-3-Sulfolactate + NAD+ <=> 3-Sulfopyruvate + NADH + H+ (R07136, EC 1.1.1.37). Catalysed by malate dehydrogenase: mdh.
- D-Glucuronate <=> D-Fructuronate (R01482, EC 5.3.1.12). Catalysed by glucuronate isomerase: uxaC (GHV40_16405).
- L-Tyrosine <=> 3-(4-Hydroxyphenyl)pyruvate. L-Tyrosine + 2-Oxoglutarate <=> 3-(4-Hydroxyphenyl)pyruvate + L-Glutamate (R00734, EC 2.6.1.1). Catalysed by aspartate aminotransferase: GHV40_17125.
- Iminoaspartate <=> Quinolinate. Quinolinate + 2 H2O + Orthophosphate <=> Iminoaspartate + Glycerone phosphate (R04292, EC 2.5.1.72). Catalysed by quinolinate synthase: nadA (GHV40_03915).
- 3-Oxopropanoate <=> Acetyl-CoA. 3-Oxopropanoate + CoA + NAD+ <=> Acetyl-CoA + CO2 + NADH + H+ (R00705, EC 1.2.1.18, 1.2.1.27). Catalysed by malonate-semialdehyde dehydrogenase (acetylating) / methylmalonate-semialdehyde dehydrogenase: mmsA (GHV40_00365).
- 3-Oxopropanoate <=> Acetyl-CoA. 3-Oxopropanoate + CoA + NADP+ <=> Acetyl-CoA + CO2 + NADPH + H+ (R00706, EC 1.2.1.18). Catalysed by malonate-semialdehyde dehydrogenase (acetylating) / methylmalonate-semialdehyde dehydrogenase: mmsA.
- 2-Hydroxy-5-carboxymethylmuconate semialdehyde <=> 5-Carboxymethyl-2-hydroxymuconate. 2-Hydroxy-5-carboxymethylmuconate semialdehyde + NAD+ + H2O <=> 5-Carboxymethyl-2-hydroxymuconate + NADH + H+ (R04418, EC 1.1.1.312, 1.2.1.60). Catalysed by 5-carboxymethyl-2-hydroxymuconic-semialdehyde dehydrogenase: hpaE (GHV40_14950); 2-hydroxy-4-carboxymuconate semialdehyde hemiacetal dehydrogenase: GHV40_04930.
- D-Galacturonate <=> D-Tagaturonate (R01983, EC 5.3.1.12). Catalysed by glucuronate isomerase: uxaC.
- GTP <=> (8S)-3',8-Cyclo-7,8-dihydroguanosine 5'-triphosphate. GTP + S-Adenosyl-L-methionine + Reduced acceptor <=> (8S)-3',8-Cyclo-7,8-dihydroguanosine 5'-triphosphate + 5'-Deoxyadenosine + L-Methionine + Acceptor (R09394, EC 4.1.99.22). Catalysed by GTP 3',8-cyclase: moaA (GHV40_15575).
- (8S)-3',8-Cyclo-7,8-dihydroguanosine 5'-triphosphate <=> Precursor Z. (8S)-3',8-Cyclo-7,8-dihydroguanosine 5'-triphosphate + H2O <=> Precursor Z + Diphosphate (R11372, EC 4.6.1.17). Catalysed by cyclic pyranopterin monophosphate synthase: moaC (GHV40_12470).
- Molybdopterin <=> Adenylated molybdopterin. ATP + Molybdopterin <=> Diphosphate + Adenylated molybdopterin (R09726, EC 2.7.7.75). Catalysed by molybdopterin adenylyltransferase: moaB (GHV40_18395).
- Uracil <=> (Z)-3-Ureidoacrylate peracid. Uracil + Reduced FMN + Oxygen <=> (Z)-3-Ureidoacrylate peracid + FMN (R09936, EC 1.14.99.46). Catalysed by flavin reductase: GHV40_14925.
- Sarcosine <=> Glycine. Sarcosine + H2O + Oxygen <=> Glycine + Formaldehyde + Hydrogen peroxide (R00610, EC 1.5.3.1). Catalysed by sarcosine oxidase: solA (GHV40_18945).
- L-Serine <=> Pyruvate. L-Serine <=> Pyruvate + Ammonia (R00220, EC 4.3.1.19). Catalysed by threonine dehydratase: ilvA.
- L-Glutamate <=> L-Glutamyl 5-phosphate. ATP + L-Glutamate <=> ADP + L-Glutamyl 5-phosphate (R00239, EC 2.7.2.11). Catalysed by glutamate 5-kinase: GHV40_02795.
- (S)-Malate <=> Pyruvate + CO2. (S)-Malate + NADP+ <=> Pyruvate + CO2 + NADPH + H+ (R00216, EC 1.1.1.40). Catalysed by malate dehydrogenase (oxaloacetate-decarboxylating)(NADP+): GHV40_09640.
- Sulfate <=> Adenylyl sulfate. ATP + Sulfate <=> Diphosphate + Adenylyl sulfate (R00529, EC 2.7.7.4). Catalysed by bifunctional enzyme CysN/CysC: cysN (GHV40_10950); sulfate adenylyltransferase subunit 2: cysD (GHV40_10945).
- Adenylyl sulfate <=> 3'-Phosphoadenylyl sulfate. ATP + Adenylyl sulfate <=> ADP + 3'-Phosphoadenylyl sulfate (R00509, EC 2.7.1.25). Catalysed by bifunctional enzyme CysN/CysC: cysN.
- [Protein]-S8-aminomethyldihydrolipoyllysine + Tetrahydrofolate <=> Dihydrolipoylprotein + 5,10-Methylenetetrahydrofolate + Ammonia (R04125, EC 2.1.2.10). Catalysed by glycine cleavage system T protein (aminomethyltransferase): gcvT.
- UDP-alpha-D-galactose <=> UDP-glucose. UDP-glucose <=> UDP-alpha-D-galactose (R00291, EC 5.1.3.2). Catalysed by UDP-glucose 4-epimerase: galE (GHV40_04015).
- 2-Oxo-2,3-dihydrofuran-5-acetate <=> 3-Oxoadipate. 2-Oxo-2,3-dihydrofuran-5-acetate + H2O <=> 3-Oxoadipate (R02991, EC 3.1.1.24). Catalysed by 3-oxoadipate enol-lactonase: pcaD (GHV40_12020).
- N-Acetylmuramic acid alpha-1-phosphate <=> UDP-N-acetylmuramate. N-Acetylmuramic acid alpha-1-phosphate + UTP <=> UDP-N-acetylmuramate + Diphosphate (R11025, EC 2.7.7.99). Catalysed by N-acetyl-alpha-D-muramate 1-phosphate uridylyltransferase: GHV40_19620.
- O-Phospho-L-serine <=> L-Serine. O-Phospho-L-serine + H2O <=> L-Serine + Orthophosphate (R00582, EC 3.1.3.3). Catalysed by phosphoserine phosphatase: serB (GHV40_07775).
- Phenylpyruvate <=> L-Phenylalanine. L-Phenylalanine + 2-Oxoglutarate <=> Phenylpyruvate + L-Glutamate (R00694, EC 2.6.1.1). Catalysed by aspartate aminotransferase: GHV40_17125.
- 4-Aminobutanoate <=> Succinate semialdehyde. 4-Aminobutanoate + 2-Oxoglutarate <=> Succinate semialdehyde + L-Glutamate (R01648, EC 2.6.1.19). Catalysed by 4-aminobutyrate aminotransferase / (S)-3-amino-2-methylpropionate transaminase / 5-aminovalerate transaminase: gabT.
- L-Ornithine <=> D-Ornithine (R00672, EC 5.1.1.10). Catalysed by amino-acid racemase: GHV40_02160.
- UDP-glucose <=> UDP-6-sulfoquinovose. UDP-glucose + Sulfite <=> UDP-6-sulfoquinovose + H2O (R05775, EC 3.13.1.1). Catalysed by UDP-sulfoquinovose synthase: GHV40_11595.
- gamma-L-Glutamyl-L-cysteine <=> Glutathione. ATP + gamma-L-Glutamyl-L-cysteine + Glycine <=> ADP + Orthophosphate + Glutathione (R00497, EC 6.3.2.3). Catalysed by glutathione synthase: gshB (GHV40_00500).
- Methanol <=> Formaldehyde. Methanol + 2 Ferricytochrome cL <=> Formaldehyde + 2 Ferrocytochrome cL + 2 H+ (R01146, EC 1.1.2.10). Catalysed by lanthanide-dependent methanol dehydrogenase: GHV40_10295.
- Starch <=> D-Glucose 1-phosphate. Starch + Orthophosphate <=> Amylose + D-Glucose 1-phosphate (R02111, EC 2.4.1.1). Catalysed by glycogen phosphorylase: glgP (GHV40_07145); glycogen debranching enzyme: glgX (GHV40_07170).
- Hexadecanoic acid <=> Palmitoyl-CoA. ATP + Hexadecanoic acid + CoA <=> AMP + Palmitoyl-CoA + Diphosphate (R01280, EC 6.2.1.3). Catalysed by long-chain-fatty-acid---CoA ligase: GHV40_04165.
- Ubiquinone + NADH + H+ => Ubiquinol + NAD+. Ubiquinone + NADH + H+ + 4 H+ <=> Ubiquinol + NAD+ + 4 H+ (R11945, EC 7.1.1.2). Catalysed by NADH-quinone oxidoreductase subunit D: GHV40_12405; NADH-quinone oxidoreductase subunit F: nuoF (GHV40_12395); NADH-quinone oxidoreductase subunit H: nuoH (GHV40_12375); NADH-quinone oxidoreductase subunit I: nuoI (GHV40_12370); NADH-quinone oxidoreductase subunit J: GHV40_12365; NADH-quinone oxidoreductase subunit K: nuoK (GHV40_12360); NADH-quinone oxidoreductase subunit L: nuoL (GHV40_12355); NADH-quinone oxidoreductase subunit M: GHV40_12350; NADH-quinone oxidoreductase subunit N: nuoN (GHV40_12345).
- D-Ribose 5-phosphate <=> 5-Phospho-alpha-D-ribose 1-diphosphate. ATP + D-Ribose 5-phosphate <=> AMP + 5-Phospho-alpha-D-ribose 1-diphosphate (R01049, EC 2.7.6.1). Catalysed by ribose-phosphate pyrophosphokinase: prs (GHV40_06390), prs (GHV40_15580).
- 2-Oxoadipate <=> Glutaryl-CoA. 2-Oxoadipate + CoA + NAD+ <=> Glutaryl-CoA + CO2 + NADH + H+ (R01933, EC 1.2.1.-). Catalysed by 2-oxoglutarate dehydrogenase E2 component (dihydrolipoamide succinyltransferase): odhB.
- Malonyl-[acyl-carrier protein] + Hexadecanoyl-[acp] <=> 3-Oxostearoyl-[acp]. Hexadecanoyl-[acp] + Malonyl-[acyl-carrier protein] <=> 3-Oxostearoyl-[acp] + Acyl-carrier protein + CO2 (R07762, EC 2.3.1.179, 2.3.1.41). Catalysed by 3-oxoacyl-[acyl-carrier-protein] synthase I: fabB; 3-oxoacyl-[acyl-carrier-protein] synthase II: fabF.
- 3-Oxostearoyl-[acp] <=> (3R)-3-Hydroxyoctadecanoyl-[acyl-carrier protein]. 3-Oxostearoyl-[acp] + NADPH + H+ <=> (3R)-3-Hydroxyoctadecanoyl-[acyl-carrier protein] + NADP+ (R07763, EC 1.1.1.100). Catalysed by 3-oxoacyl-[acyl-carrier protein] reductase: GHV40_15060.
- (3R)-3-Hydroxyoctadecanoyl-[acyl-carrier protein] <=> (2E)-Octadecenoyl-[acp]. (3R)-3-Hydroxyoctadecanoyl-[acyl-carrier protein] <=> (2E)-Octadecenoyl-[acp] + H2O (R07764, EC 2.3.1.-, 4.2.1.-). Catalysed by 3-hydroxyacyl-[acyl-carrier-protein] dehydratase: fabZ.
- (2E)-Octadecenoyl-[acp] <=> Octadecanoyl-[acyl-carrier protein]. (2E)-Octadecenoyl-[acp] + NADH + H+ <=> Octadecanoyl-[acyl-carrier protein] + NAD+ (R07765, EC 1.3.1.9). Catalysed by enoyl-[acyl-carrier protein] reductase I: fabI.
- Retinol <=> Retinal. Retinol + NAD+ <=> Retinal + NADH + H+ (R02124, EC 1.1.1.1). Catalysed by S-(hydroxymethyl)glutathione dehydrogenase / alcohol dehydrogenase: GHV40_04515.
- Pantetheine 4'-phosphate <=> Dephospho-CoA. Dephospho-CoA + H2O <=> Pantetheine 4'-phosphate + AMP (R03036, EC 3.6.1.9). Catalysed by nucleoside triphosphate diphosphatase: mazG (GHV40_12105).
- (S)-3-Hydroxybutanoyl-CoA <=> (R)-3-Hydroxybutanoyl-CoA (R03276, EC 5.1.2.3). Catalysed by 3-hydroxyacyl-CoA dehydrogenase / enoyl-CoA hydratase / 3-hydroxybutyryl-CoA epimerase: GHV40_04175.
- 3-Oxopropanoate <=> beta-Alanine. L-Alanine + 3-Oxopropanoate <=> Pyruvate + beta-Alanine (R00907, EC 2.6.1.18). Catalysed by beta-alanine--pyruvate transaminase: GHV40_00360.
- 3-Oxopropanoate <=> beta-Alanine. beta-Alanine + 2-Oxoglutarate <=> 3-Oxopropanoate + L-Glutamate (R00908, EC 2.6.1.19). Catalysed by 4-aminobutyrate aminotransferase / (S)-3-amino-2-methylpropionate transaminase / 5-aminovalerate transaminase: gabT.
- L-Glutamate <=> L-Glutamine. L-Glutamine + H2O <=> L-Glutamate + Ammonia (R00256, EC 3.5.1.2, 6.3.5.5). Catalysed by glutaminase: glsA (GHV40_19950); carbamoyl-phosphate synthase large subunit: carB; carbamoyl-phosphate synthase small subunit: carA; phosphoribosylformylglycinamidine synthase subunit PurQ / glutaminase: purQ.
- 2-Oxoglutaramate <=> 2-Oxoglutarate. 2-Oxoglutaramate + H2O <=> 2-Oxoglutarate + Ammonia (R00269, EC 3.5.1.3). Catalysed by omega-amidase: GHV40_13555.
- 2-Oxoglutarate <=> L-Glutamate. 2 L-Glutamate + NADP+ <=> L-Glutamine + 2-Oxoglutarate + NADPH + H+ (R00114, EC 1.4.1.13). Catalysed by glutamate synthase (NADPH) large chain: gltB; glutamate synthase (NADPH) small chain: gltD.
- L-Glutamate <=> (S)-1-Pyrroline-5-carboxylate. (S)-1-Pyrroline-5-carboxylate + NAD+ + 2 H2O <=> L-Glutamate + NADH + H+ (R00707, EC 1.2.1.88). Catalysed by RHH-type transcriptional regulator, proline utilization regulon repressor / proline dehydrogenase / delta 1-pyrroline-5-carboxylate dehydrogenase: putA.
- (4R)-4-Hydroxy-2-oxoglutarate <=> L-erythro-4-Hydroxyglutamate. L-erythro-4-Hydroxyglutamate + 2-Oxoglutarate <=> (4R)-4-Hydroxy-2-oxoglutarate + L-Glutamate (R05052, EC 2.6.1.1). Catalysed by aspartate aminotransferase: GHV40_17125.
- L-erythro-4-Hydroxyglutamate <=> L-1-Pyrroline-3-hydroxy-5-carboxylate. L-1-Pyrroline-3-hydroxy-5-carboxylate + NAD+ + 2 H2O <=> L-erythro-4-Hydroxyglutamate + NADH + H+ (R04444, EC 1.2.1.88). Catalysed by RHH-type transcriptional regulator, proline utilization regulon repressor / proline dehydrogenase / delta 1-pyrroline-5-carboxylate dehydrogenase: putA.
- L-erythro-4-Hydroxyglutamate <=> L-1-Pyrroline-3-hydroxy-5-carboxylate. L-1-Pyrroline-3-hydroxy-5-carboxylate + NADP+ + 2 H2O <=> L-erythro-4-Hydroxyglutamate + NADPH + H+ (R04445, EC 1.2.1.88). Catalysed by RHH-type transcriptional regulator, proline utilization regulon repressor / proline dehydrogenase / delta 1-pyrroline-5-carboxylate dehydrogenase: putA.
- L-erythro-4-Hydroxyglutamate <=> L-4-Hydroxyglutamate semialdehyde. L-erythro-4-Hydroxyglutamate + NADH + H+ <=> L-4-Hydroxyglutamate semialdehyde + NAD+ + H2O (R05051, EC 1.2.1.88). Catalysed by RHH-type transcriptional regulator, proline utilization regulon repressor / proline dehydrogenase / delta 1-pyrroline-5-carboxylate dehydrogenase: putA.
- Glycine <=> L-Threonine. L-Threonine <=> Glycine + Acetaldehyde (R00751, EC 4.1.2.48). Catalysed by threonine aldolase: ltaE (GHV40_06685).
- alpha-Aminopropiononitrile <=> Alanine. alpha-Aminopropiononitrile + 2 H2O <=> Alanine + Ammonia (R03542, EC 3.5.5.1). Catalysed by nitrilase: GHV40_19460.
- gamma-Amino-gamma-cyanobutanoate <=> Glutamate. gamma-Amino-gamma-cyanobutanoate + 2 H2O <=> Glutamate + Ammonia (R01887, EC 3.5.5.1). Catalysed by nitrilase: GHV40_19460.
- Acetate <=> Acetyl adenylate. ATP + Acetate <=> Diphosphate + Acetyl adenylate (R00316, EC 6.2.1.1). Catalysed by acetyl-CoA synthetase: acs.
- Acetyl adenylate <=> Acetyl-CoA. Acetyl adenylate + CoA <=> AMP + Acetyl-CoA (R00236, EC 6.2.1.1). Catalysed by acetyl-CoA synthetase: acs.
- Methylphosphonate <=> alpha-D-Ribose 1-methylphosphonate 5-triphosphate. ATP + Methylphosphonate <=> alpha-D-Ribose 1-methylphosphonate 5-triphosphate + Adenine (R10185, EC 2.7.8.37). Catalysed by alpha-D-ribose 1-methylphosphonate 5-triphosphate synthase subunit PhnH: phnH (GHV40_02865), phnH (GHV40_06885); alpha-D-ribose 1-methylphosphonate 5-triphosphate synthase subunit PhnG: phnG (GHV40_02870), phnG (GHV40_06880).
- D-Ribose 1,5-bisphosphate <=> 5-Phospho-alpha-D-ribose 1-diphosphate. D-Ribose 1,5-bisphosphate + ATP <=> 5-Phospho-alpha-D-ribose 1-diphosphate + ADP (R06836, EC 2.7.4.23). Catalysed by ribose 1,5-bisphosphokinase: phnN (GHV40_20585).
- Pyruvate <=> Acetyl-CoA. Pyruvate + CoA + NAD+ <=> Acetyl-CoA + CO2 + NADH + H+ (R00209, EC 1.2.1.104). Catalysed by pyruvate dehydrogenase E1 component subunit alpha: pdhA (GHV40_12190).
- Pyruvate <=> L-Cysteine. L-Cysteine + H2O <=> Hydrogen sulfide + Pyruvate + Ammonia (R00782, EC 4.4.1.13). Catalysed by cysteine-S-conjugate beta-lyase: metC.
- L-Cystine <=> Thiocysteine. L-Cystine + H2O <=> Pyruvate + Ammonia + Thiocysteine (R02408, EC 4.4.1.13). Catalysed by cysteine-S-conjugate beta-lyase: metC.
- L-Cysteate <=> 3-Sulfopyruvate. L-Cysteate + 2-Oxoglutarate <=> 3-Sulfopyruvate + L-Glutamate (R02433, EC 2.6.1.1). Catalysed by aspartate aminotransferase: GHV40_17125.
- L-Cysteine <=> D-Cysteine (R00903, EC 5.1.1.10). Catalysed by amino-acid racemase: GHV40_02160.
- 3-Sulfinylpyruvate <=> 3-Sulfino-L-alanine. 3-Sulfino-L-alanine + 2-Oxoglutarate <=> 3-Sulfinylpyruvate + L-Glutamate (R02619, EC 2.6.1.1). Catalysed by aspartate aminotransferase: GHV40_17125.
- L-Cysteine + [Enzyme]-cysteine <=> [Enzyme]-S-sulfanylcysteine. [Enzyme]-cysteine + L-Cysteine <=> [Enzyme]-S-sulfanylcysteine + L-Alanine (R07460, EC 2.8.1.7). Catalysed by cysteine desulfurase: GHV40_10695.
- Mercaptopyruvate <=> L-Cysteine. L-Cysteine + 2-Oxoglutarate <=> Mercaptopyruvate + Glutamate (R00896, EC 2.6.1.1). Catalysed by aspartate aminotransferase: GHV40_17125.
- Phosphoenolpyruvate <=> Pyruvate. Nucleoside triphosphate + Pyruvate <=> NDP + Phosphoenolpyruvate (R02320, EC 2.7.1.40). Catalysed by pyruvate kinase: pyk.
- 2-Oxoglutarate <=> Succinyl-CoA. 2-Oxoglutarate + CoA + NAD+ <=> Succinyl-CoA + CO2 + NADH + H+ (R08549, EC 1.2.1.105). Catalysed by 2-oxoglutarate dehydrogenase E1 component: GHV40_01455; 2-oxoglutarate dehydrogenase E2 component (dihydrolipoamide succinyltransferase): odhB.
- D-Glutamate <=> D-Glutamine. D-Glutamine + H2O <=> D-Glutamate + Ammonia (R01579, EC 3.5.1.2). Catalysed by glutaminase: glsA; phosphoribosylformylglycinamidine synthase subunit PurQ / glutaminase: purQ.
- L-Glutamine <=> D-Glutamine (R00579, EC 5.1.1.10). Catalysed by amino-acid racemase: GHV40_02160.
- 5'-Methylthioadenosine <=> 5'-S-Methyl-5'-thioinosine. 5'-Methylthioadenosine + H2O <=> 5'-S-Methyl-5'-thioinosine + Ammonia (R09660, EC 3.5.4.31). Catalysed by 5-methylthioadenosine/S-adenosylhomocysteine deaminase: GHV40_00450.
- 2-Hydroxy-6-oxoocta-2,4,7-trienoate <=> 3-Vinylcatechol. 3-Vinylcatechol + Oxygen <=> 2-Hydroxy-6-oxoocta-2,4,7-trienoate (R05404, EC 1.13.11.2). Catalysed by catechol 2,3-dioxygenase: GHV40_18585.
- 2-Methylprop-2-enoyl-CoA <=> (S)-3-Hydroxyisobutyryl-CoA. 2-Methylprop-2-enoyl-CoA + H2O <=> (S)-3-Hydroxyisobutyryl-CoA (R04224, EC 4.2.1.17). Catalysed by 3-hydroxyacyl-CoA dehydrogenase / enoyl-CoA hydratase / 3-hydroxybutyryl-CoA epimerase: GHV40_04175.
- (S)-Methylmalonate semialdehyde <=> Propanoyl-CoA. (S)-Methylmalonate semialdehyde + CoA + NAD+ <=> Propanoyl-CoA + CO2 + NADH + H+ (R00935, EC 1.2.1.27). Catalysed by malonate-semialdehyde dehydrogenase (acetylating) / methylmalonate-semialdehyde dehydrogenase: mmsA.
- (S)-Methylmalonate semialdehyde <=> L-3-Aminoisobutanoate. L-Alanine + (S)-Methylmalonate semialdehyde <=> Pyruvate + L-3-Aminoisobutanoate (R04187, EC 2.6.1.18). Catalysed by beta-alanine--pyruvate transaminase: GHV40_00360.
- (S)-Methylmalonate semialdehyde <=> L-3-Aminoisobutanoate. L-3-Aminoisobutanoate + 2-Oxoglutarate <=> (S)-Methylmalonate semialdehyde + L-Glutamate (R04188, EC 2.6.1.22). Catalysed by 4-aminobutyrate aminotransferase / (S)-3-amino-2-methylpropionate transaminase / 5-aminovalerate transaminase: gabT.
- Mandelonitrile <=> Prunasin. Prunasin + H2O <=> Mandelonitrile + D-Glucose (R02558, EC 3.2.1.21). Catalysed by beta-glucosidase: GHV40_17110.
- Prunasin <=> Amygdalin. Prunasin + D-Glucose <=> Amygdalin + H2O (R02985, EC 3.2.1.21). Catalysed by beta-glucosidase: GHV40_17110.
- Quercetin <=> Isoquercitrin. Isoquercitrin + H2O <=> Quercetin + beta-D-Glucose (R13065, EC 3.2.1.21). Catalysed by beta-glucosidase: GHV40_17110.
- Itaconate <=> Itaconyl-CoA. ATP + Itaconate + CoA <=> ADP + Orthophosphate + Itaconyl-CoA (R02404, EC 6.2.1.5). Catalysed by succinyl-CoA synthetase alpha subunit: sucD; succinyl-CoA synthetase beta subunit: sucC.
- 2-Deoxy-5-keto-D-gluconic acid 6-phosphate <=> 2-Deoxy-5-keto-D-gluconic acid. 2-Deoxy-5-keto-D-gluconic acid + ATP <=> 2-Deoxy-5-keto-D-gluconic acid 6-phosphate + ADP (R05661, EC 2.7.1.92). Catalysed by 5-dehydro-2-deoxygluconokinase: iolC (GHV40_02015).
- GTP <=> GMP. GTP + H2O <=> GMP + Diphosphate (R00426, EC 3.6.1.9). Catalysed by nucleoside triphosphate diphosphatase: mazG.
- GDP <=> GTP. GTP + Pyruvate <=> GDP + Phosphoenolpyruvate (R00430, EC 2.7.1.40). Catalysed by pyruvate kinase: pyk.
- Guanine <=> GMP. GMP + Diphosphate <=> Guanine + 5-Phospho-alpha-D-ribose 1-diphosphate (R01229, EC 2.4.2.8). Catalysed by hypoxanthine phosphoribosyltransferase: hpt (GHV40_05280).
- Xanthine <=> Xanthosine 5'-phosphate. Xanthosine 5'-phosphate + Diphosphate <=> Xanthine + 5-Phospho-alpha-D-ribose 1-diphosphate (R02142, EC 2.4.2.8). Catalysed by hypoxanthine phosphoribosyltransferase: hpt.
- Xanthosine 5'-phosphate <=> Xanthosine. Xanthosine 5'-phosphate + H2O <=> Xanthosine + Orthophosphate (R02719, EC 3.1.3.5). Catalysed by 5'/3'-nucleotidase: surE.
- Xanthosine <=> Xanthine. Xanthosine + Orthophosphate <=> Xanthine + alpha-D-Ribose 1-phosphate (R02297, EC 2.4.2.1). Catalysed by purine-nucleoside phosphorylase: deoD.
- Deoxyguanosine <=> dGMP. dGMP + H2O <=> Deoxyguanosine + Orthophosphate (R01968, EC 3.1.3.5). Catalysed by 5'/3'-nucleotidase: surE.
- Deoxyguanosine <=> Guanine. Deoxyguanosine + Orthophosphate <=> Guanine + 2-Deoxy-D-ribose 1-phosphate (R01969, EC 2.4.2.1). Catalysed by purine-nucleoside phosphorylase: deoD.
- Tetrahydrofolate <=> 10-Formyltetrahydrofolate. 10-Formyltetrahydrofolate + H2O <=> Formate + Tetrahydrofolate (R00944, EC 3.5.1.10). Catalysed by formyltetrahydrofolate deformylase: purU (GHV40_01985).
- Tetrahydrofolate <=> 5,10-Methenyltetrahydrofolate. 5'-Phosphoribosylglycinamide + 5,10-Methenyltetrahydrofolate + H2O <=> 5'-Phosphoribosyl-N-formylglycinamide + Tetrahydrofolate (R04326, EC 2.1.2.2). Catalysed by phosphoribosylglycinamide formyltransferase 1: GHV40_09595.
- AMP <=> Adenine. AMP + H2O <=> Adenine + D-Ribose 5-phosphate (R00182, EC 3.2.2.4). Catalysed by AMP nucleosidase: GHV40_09645.
- Adenosine <=> Adenine. Adenosine + Orthophosphate <=> Adenine + alpha-D-Ribose 1-phosphate (R01561, EC 2.4.2.1). Catalysed by purine-nucleoside phosphorylase: deoD; purine-nucleoside/S-methyl-5'-thioadenosine phosphorylase / adenosine deaminase: pgeF.
- ATP <=> AMP. ATP + H2O <=> AMP + Diphosphate (R00087, EC 3.6.1.9). Catalysed by nucleoside triphosphate diphosphatase: mazG.
- dATP <=> dADP. dATP + Pyruvate <=> dADP + Phosphoenolpyruvate (R01138, EC 2.7.1.40). Catalysed by pyruvate kinase: pyk.
- dADP <=> dAMP. ATP + dAMP <=> ADP + dADP (R01547, EC 2.7.4.3). Catalysed by adenylate kinase: GHV40_09195.
- dAMP <=> Deoxyadenosine. dAMP + H2O <=> Deoxyadenosine + Orthophosphate (R02088, EC 3.1.3.5). Catalysed by 5'/3'-nucleotidase: surE.
- Deoxyadenosine <=> Adenine. Deoxyadenosine + Orthophosphate <=> Adenine + 2-Deoxy-D-ribose 1-phosphate (R02557, EC 2.4.2.1). Catalysed by purine-nucleoside phosphorylase: deoD.
- Cob(I)yrinate a,c diamide <=> Adenosyl cobyrinate a,c diamide. Cob(I)yrinate a,c diamide + ATP <=> Adenosyl cobyrinate a,c diamide + Triphosphate (R05220, EC 2.5.1.17). Catalysed by cob(I)alamin adenosyltransferase: cobO.
- Hypoxanthine <=> Deoxyinosine. Deoxyinosine + Orthophosphate <=> Hypoxanthine + 2-Deoxy-D-ribose 1-phosphate (R02748, EC 2.4.2.1). Catalysed by purine-nucleoside phosphorylase: deoD.

This pathway is Metabolic pathways - Devosia sp. D6-9.
KEGG pathway devd01100
